AGORA 1.03 Clostridium innocuum 2959: Cell wall biosynthesis
Organism: Clostridium innocuum 2959
60 reactions and 28 genes.

reaction | equation | compartment | EC | gene rule | PMID
CDPEAS: R07384 | CMP + 2 H+ + Plasmenylethanolamine ⇌ 1-Alkenyl-2-acylglycerol + CDP-ethanolamine(1-) | cytosol | - | g.32468.CDS.4712 | -
CDPGLYCGPT: CDP-glycerol polyglycerophosphate glycerophosphotransferase | N-Acetyl-beta-D-mannosaminyl-1,4-N-acetyl-D- glucosaminyldiphosphoundecaprenol + 45 CDPglycerol ⇌ 45 CMP + 45 H+ + Prenol-45n teichoic acid | cytosol | - | g.32468.CDS.549 and unknown gene | -
ALAPGPL: D-alanine-polyphosphoribitol ligase | 45 D-alanine + 45 ATP + Prenol-45n teichoic acid → 45 AMP + 45 H2O + 45 Diphosphate + Prenol-45n teichoic acid-alanine substituted | cytosol | - | unknown gene | -
TECAAE: Teichoic acid D-alanine substituted export | Peptidoglycan polymer (n-1 subunits) + Prenol-45n teichoic acid-alanine substituted ⇌ glycerol teichoic acid (n=45), linked, D-ala substituted + Undecaprenyl phosphate | cytosol | - | (g.32468.CDS.3039 or g.32468.CDS.160) and g.32468.CDS.303 | -
ACGAMT: UDP-N-acetylglucosamine:undecaprenylphosphate N-acetylglucosamine -1-phosphate transferase | UDP-N-acetyl-alpha-D-glucosamine(2-) + Undecaprenyl phosphate → UMP + Undecaprenyl diphospho N-acetyl-glucosamine | cytosol | - | g.32468.CDS.982 | -
TECA4S: Minor teichoic acid synthesis (n=30) | H2O + 30 UDP-N-acetyl-D-galactosamine(2-) + 30 UDPglucose ⇌ minor teichoic acid (acetylgalactosamine glucose phosphate, n=30) + 30 UDP + 30 UMP | cytosol | - | unknown gene | -
PAPPT2: phospho-N-acetylmuramoyl-pentapeptide-transferase (gamma-glutamate) | UDP-N-acetylmuramoyl-L-alanyl-gamma-D-glutamyl-L-lysyl-D-alanyl-D-alanine + Undecaprenyl phosphate → Undecaprenyl-diphospho-N-acetylmuramoyl-L-alanyl-gamma-D-glutamyl-L-lysyl-D-alanyl-D-alanine + UMP | cytosol | 2.7.8.13 | g.32468.CDS.4712 | -
UAGPT2: UDP-N-acetylglucosamine-N-acetylmuramyl-(pentapeptide)pyrophosphoryl-undecaprenol N-acetylglucosamine transferase | Undecaprenyl-diphospho-N-acetylmuramoyl-L-alanyl-gamma-D-glutamyl-L-lysyl-D-alanyl-D-alanine + UDP-N-acetyl-alpha-D-glucosamine(2-) → H+ + Undecaprenyl-diphospho-N-acetylmuramoyl-(N-acetylglucosamine)-L-alanyl-gamma-D-glutamyl-L-lysyl-D-alanyl-D-alanine + UDP | cytosol | 2.4.1.227 | g.32468.CDS.4790 | -
GLNSP2: glutamine synthetase (uaaGgla) | ATP + Ammonium + Undecaprenyl-diphospho-N-acetylmuramoyl-(N-acetylglucosamine)-L-alanyl-gamma-D-glutamyl-L-lysyl-D-alanyl-D-alanine → ADP + H+ + phosphate + Undecaprenyl-diphospho-N-acetylmuramoyl-(N-acetylglucosamine)-L-alanyl-D-isoglutaminyl-L-lysyl-D-alanyl-D-alanine | cytosol | 6.3.1.2, 6.3.5.- | g.32468.CDS.3223 or g.32468.CDS.3862 | -
PAPPT3: phospho-N-acetylmuramoyl-pentapeptide-transferase (meso-2,6-diaminopimelate) | Undecaprenyl phosphate + UDP-N-acetylmuramoyl-L-alanyl-D-glutamyl-meso-2,6-diaminopimeloyl-D-alanyl-D-alanine → Undecaprenyl-diphospho-N-acetylmuramoyl-L-alanyl-D-glutamyl-meso-2,6-diaminopimeloyl-D-alanyl-D-alanine + UMP | cytosol | 2.7.8.13 | g.32468.CDS.4712 | -
UAGPT3: UDP-N-acetylglucosamine-N-acetylmuramyl-(pentapeptide)pyrophosphoryl-undecaprenol N-acetylglucosamine transferase | UDP-N-acetyl-alpha-D-glucosamine(2-) + Undecaprenyl-diphospho-N-acetylmuramoyl-L-alanyl-D-glutamyl-meso-2,6-diaminopimeloyl-D-alanyl-D-alanine → H+ + Undecaprenyl-diphospho-N-acetylmuramoyl-(N-acetylglucosamine)-L-ala-D-glu-meso-2,6-diaminopimeloyl-D-ala-D-ala + UDP | cytosol | 2.4.1.227 | g.32468.CDS.4790 | -
GLNSP3: glutamine synthetase (uaagmda) | ATP + Ammonium + Undecaprenyl-diphospho-N-acetylmuramoyl-(N-acetylglucosamine)-L-ala-D-glu-meso-2,6-diaminopimeloyl-D-ala-D-ala → ADP + H+ + phosphate + Undecaprenyl-diphospho-N-acetylmuramoyl-(N-acetylglucosamine)-L-alanyl-D-glutaminyl-meso-2,6-diaminopimeloyl-D-alanyl-D-alanine | cytosol | 6.3.1.2 | g.32468.CDS.3223 or g.32468.CDS.3862 | -
PEPGLY: Peptidoglycan subunit synthesis | Peptidoglycan polymer (n-1 subunits) + H+ + Undecaprenyl-diphospho-N-acetylmuramoyl-(N-acetylglucosamine)-L-ala-D-glu-meso-2,6-diaminopimeloyl-D-ala-D-ala → Peptidoglycan polymer (n subunits) + CO2 + Undecaprenyl diphosphate | cytosol | - | g.32468.CDS.4754 or g.32468.CDS.3768 or g.32468.CDS.1251 or g.32468.CDS.3984 | -
UDCPDP: undecaprenyl-diphosphatase | H2O + Undecaprenyl diphosphate → H+ + phosphate + Undecaprenyl phosphate | cytosol | - | g.32468.CDS.4630 | -
TECAGE: Teichoic acid glucose substituted export | Peptidoglycan polymer (n-1 subunits) + Prenol-45n teichoic acid-glucose substituted ⇌ glycerol teichoic acid (n=45), linked, glucose substituted + Undecaprenyl phosphate | cytosol | - | g.32468.CDS.303 and (g.32468.CDS.3039 or g.32468.CDS.160) | -
TECAUE: Teichoic acid unsubstituted export | Peptidoglycan polymer (n-1 subunits) + Prenol-45n teichoic acid ⇌ glycerol teichoic acid (n=45), linked, unsubstituted + Undecaprenyl phosphate | cytosol | - | g.32468.CDS.303 and (g.32468.CDS.160 or g.32468.CDS.3039) | -
PGPGT: Polyglycerol-phosphate alpha-glucosyltransferase | Prenol-45n teichoic acid + 45 UDPglucose ⇌ 45 H+ + Prenol-45n teichoic acid-glucose substituted + 45 UDP | cytosol | - | unknown gene | -
ETHAAL: Ethanolamine ammonia-lyase | Ethanolamine → acetaldehyde + Ammonium | cytosol | 4.3.1.7 | g.32468.CDS.3286 | -
G1PACT: glucosamine-1-phosphate N-acetyltransferase | Acetyl-CoA + D-Glucosamine 1-phosphate → N-Acetyl-D-glucosamine 1-phosphate + CoA + H+ | cytosol | 2.3.1.157, 2.3.1.4 | 999413.4.peg.1165 | -
GLNSP1: glutamine synthetase (uaaAgld) | ATP + Ammonium + Undecaprenyl-diphospho-N-acetylmuramoyl-(N-acetylglucosamine)-L-alanyl-D-glutamyl-L-lysyl-D-alanyl-D-alanine → ADP + H+ + phosphate + Undecaprenyl-diphospho-N-acetylmuramoyl-(N-acetylglucosamine)-L-alanyl-D-glutaminyl-L-lysyl-D-alanyl-D-alanine | cytosol | 6.3.1.2 | g.32468.CDS.3223 or g.32468.CDS.3862 | -
HDG3PACT: Hexadecanoyl(palmitoyl)-glycerol-3-phosphate O-acyltransferase | Glycerol 3-phosphate + fa6coa,Iso-C16:0 CoA Isohexadecanoyl-CoA ⇌ 1-hexadecanoyl-sn-glycerol 3-phosphate + CoA | cytosol | - | g.32468.CDS.3492 and unknown gene | -
IHDUDPMG: isoheptadecanoyl-UDP-glucosyltransferase (monoglucosyl) | 1,2-Diisoheptadecanoyl-sn-glycerol + UDPglucose ⇌ H+ + Monoglucosyl-1,2 diisoheptadecanoylglycerol + UDP | cytosol | - | unknown gene | -
IHDUDPG: isoheptadecanoyl-UDP-glucosyltransferase (diglucosyl) | Monoglucosyl-1,2 diisoheptadecanoylglycerol + UDPglucose ⇌ Diglucosyl-1,2 diisoheptadecanoylglycerol + H+ + UDP | cytosol | - | unknown gene | -
TECA1SI17: isoheptadecanoyl-lipoteichoic acid synthesis (n=24), linked, unsubstituted | 24 CDPglycerol + Diglucosyl-1,2 diisoheptadecanoylglycerol ⇌ 24 CMP + 24 H+ + Isoheptadecanoyllipoteichoic acid (n=24), linked, unsubstituted | cytosol | - | g.32468.CDS.549 | -
TECA2SI17: Isoheptadecanoyl-lipoteichoic acid synthesis n=24 linked glucose substituted | Isoheptadecanoyllipoteichoic acid (n=24), linked, unsubstituted + 24 UDPglucose ⇌ 24 H+ + Isoheptadecanoyllipoteichoic acid (n=24), linked, glucose substituted + 24 UDP | cytosol | - | unknown gene | -
TECA3SI17: Isoheptadecanoyl-lipoteichoic acid synthesis n=24 unlinked D-alanine substituted | 24 D-alanine + 24 ATP + Isoheptadecanoyllipoteichoic acid (n=24), linked, unsubstituted → 24 AMP + 24 H2O + Isoheptadecanoyllipoteichoic acid (n=24), linked, D-alanine substituted + 24 Diphosphate | cytosol | - | unknown gene | -
TECA5SI17: isoheptadecanoyl-lipoteichoic acid synthesis (n=24), linked, N-acetylglucosamine substituted | Isoheptadecanoyllipoteichoic acid (n=24), linked, unsubstituted + 24 UDP-N-acetyl-alpha-D-glucosamine(2-) ⇌ 24 H+ + Isoheptadecanoyllipoteichoic acid (n=24), linked, N-acetyl-D-glucosamine + 24 UDP | cytosol | - | g.32468.CDS.982 | -
PGAMT: phosphoglucosamine mutase | D-Glucosamine 1-phosphate ⇌ D-Glucosamine 6-phosphate | cytosol | 5.4.2.10 | 999413.4.peg.3907 | -
SGAT: Stearoyl-glycerol-3-phosphate O-acyltransferase | Glycerol 3-phosphate + Stearoyl-CoA (n-C18:0CoA) → 1-octadecanoyl-sn-glycerol 3-phosphate + CoA | cytosol | - | unknown gene and g.32468.CDS.3492 | -
SUDPMGT: Stearoyl-UDP-glucosyltransferase monoglucosyl | 1,2-Diacyl-sn-glycerol (dioctadecanoyl, n-C18:0) + UDPglucose → H+ + Monoglucosyl-1,2 distearoylglycerol + UDP | cytosol | - | unknown gene | -
SUDPDGT: Stearoyl-UDP-glucosyltransferase diglucosyl | Monoglucosyl-1,2 distearoylglycerol + UDPglucose → Diglucosyl-1,2 distearoylglycerol + H+ + UDP | cytosol | - | unknown gene | -
TECA1S180: stearoyl-lipoteichoic acid synthesis (n=24), linked, unsubstituted | 24 CDPglycerol + Diglucosyl-1,2 distearoylglycerol ⇌ 24 CMP + 24 H+ + Stearoyllipoteichoic acid (n=24), linked, unsubstituted | cytosol | - | g.32468.CDS.549 | -
TECA2S180: Stearoyl-lipoteichoic acsd synthesis n=24 linked glucose substituted | Stearoyllipoteichoic acid (n=24), linked, unsubstituted + 24 UDPglucose ⇌ 24 H+ + Stearoyllipoteichoic acid (n=24), linked, glucose substituted + 24 UDP | cytosol | - | unknown gene | -
TECA3S180: Stearoyl-lipoteichoic acid synthesis n=24 unlinked D-alanine substituted | 24 D-alanine + 24 ATP + Stearoyllipoteichoic acid (n=24), linked, unsubstituted → 24 AMP + 24 H2O + 24 Diphosphate + Stearoyllipoteichoic acid (n=24), linked, D-alanine substituted | cytosol | - | unknown gene | -
TECA5S180: stearoyl-lipoteichoic acid synthesis (n=24), linked, N-acetylglucosamine substituted | Stearoyllipoteichoic acid (n=24), linked, unsubstituted + 24 UDP-N-acetyl-alpha-D-glucosamine(2-) ⇌ 24 H+ + Stearoyllipoteichoic acid (n=24), linked, N-acetyl-D-glucosamine + 24 UDP | cytosol | - | g.32468.CDS.982 | -
TDG3PACT: Tetradecanoyl-CoA(myristoyl)-glycerol-3-phosphate O-acyltransferase | Glycerol 3-phosphate + Tetradecanoyl-CoA (n-C14:0CoA) ⇌ 1-tetradecanoyl-sn-glycerol 3-phosphate + CoA | cytosol | - | g.32468.CDS.3492 and unknown gene | -
TDPDRE: DTDP-4-Dehydrorhamnose 3, 5-Epimerase | dTDP-4-dehydro-6-deoxy-alpha-D-glucose(2-) → dTDP-4-dehydro-6-deoxy-L-mannose(2-) | cytosol | 5.1.3.13 | g.32468.CDS.4189 | -
TECA1S140: myristoyl-lipoteichoic acid synthesis (n=24), linked, unsubstituted | 24 CDPglycerol + Diglucosyl-1,2 dimyristoylglycerol ⇌ 24 CMP + 24 H+ + Myristoyllipoteichoic acid (n=24), linked, unsubstituted | cytosol | - | g.32468.CDS.549 | -
TECA5S140: myristoyl-lipoteichoic acid synthesis (n=24), linked, N-acetylglucosamine substituted | Myristoyllipoteichoic acid (n=24), linked, unsubstituted + 24 UDP-N-acetyl-alpha-D-glucosamine(2-) ⇌ 24 H+ + Myristoyllipoteichoic acid (n=24), linked, N-acetyl-D-glucosamine + 24 UDP | cytosol | - | g.32468.CDS.982 | -
TECA1S160: palmitoyl-lipoteichoic acid synthesis (n=24), linked, unsubstituted | 24 CDPglycerol + Diglucosyl-1,2 dipalmitoylglycerol ⇌ 24 CMP + 24 H+ + Palmitoyllipoteichoic acid (n=24), linked, unsubstituted | cytosol | - | g.32468.CDS.549 | -
TECA5S160: palmitoyl-lipoteichoic acid synthesis (n=24), linked, N-acetylglucosamine substituted | Palmitoyllipoteichoic acid (n=24), linked, unsubstituted + 24 UDP-N-acetyl-alpha-D-glucosamine(2-) ⇌ 24 H+ + Palmitoyllipoteichoic acid (n=24), linked, N-acetyl-D-glucosamine + 24 UDP | cytosol | - | g.32468.CDS.982 | -
TECA1SAI15: anteisopentadecanoyl-lipoteichoic acid synthesis (n=24), linked, unsubstituted | 24 CDPglycerol + Diglucosyl-1,2 dianteisopentadecanoylglycerol ⇌ Anteisopentadecanoyllipoteichoic acid (n=24), linked, unsubstituted + 24 CMP + 24 H+ | cytosol | - | g.32468.CDS.549 | -
TECA5SAI15: anteisopentadecanoyl-lipoteichoic acid synthesis (n=24), linked, N-acetylglucosamine substituted | Anteisopentadecanoyllipoteichoic acid (n=24), linked, unsubstituted + 24 UDP-N-acetyl-alpha-D-glucosamine(2-) ⇌ Anteisopentadecanoyllipoteichoic acid (n=24), linked, N-acetyl-D-glucosamine + 24 H+ + 24 UDP | cytosol | - | g.32468.CDS.982 | -
TECA1SAI17: anteisoheptadecanoyl-lipoteichoic acid synthesis (n=24), linked, unsubstituted | 24 CDPglycerol + Diglucosyl-1,2 dianteisoheptadecanoylglycerol ⇌ Anteisoheptadecanoyllipoteichoic acid (n=24), linked, unsubstituted + 24 CMP + 24 H+ | cytosol | - | g.32468.CDS.549 | -
TECA2SAI17: Anteisoheptadecanoyl-lipoteichoic acid synthesis n=24 linked glucose substituted | Anteisoheptadecanoyllipoteichoic acid (n=24), linked, unsubstituted + 24 UDPglucose ⇌ Anteisoheptadecanoyllipoteichoic acid (n=24), linked, glucose substituted + 24 H+ + 24 UDP | cytosol | - | unknown gene | -
TECA3SAI17: Anteisoheptadecanoyl-lipoteichoic acid synthesis n=24 unlinked D-alanine substituted | Anteisoheptadecanoyllipoteichoic acid (n=24), linked, unsubstituted + 24 D-alanine + 24 ATP → Anteisoheptadecanoyllipoteichoic acid (n=24), linked, D-alanine substituted + 24 AMP + 24 H2O + 24 Diphosphate | cytosol | - | unknown gene | -
TECA5SAI17: anteisoheptadecanoyl-lipoteichoic acid synthesis (n=24), linked, N-acetylglucosamine substituted | Anteisoheptadecanoyllipoteichoic acid (n=24), linked, unsubstituted + 24 UDP-N-acetyl-alpha-D-glucosamine(2-) ⇌ Anteisoheptadecanoyllipoteichoic acid (n=24), linked, N-acetyl-D-glucosamine + 24 H+ + 24 UDP | cytosol | - | g.32468.CDS.982 | -
TECA1SI14: isotetradecanoyl-lipoteichoic acid synthesis (n=24), linked, unsubstituted | 24 CDPglycerol + Diglucosyl-1,2 diisotetradecanoylglycerol ⇌ 24 CMP + 24 H+ + Isotetradecanoyllipoteichoic acid (n=24), linked, unsubstituted | cytosol | - | g.32468.CDS.549 | -
TECA5SI14: isotetradecanoyl-lipoteichoic acid synthesis (n=24), linked, N-acetylglucosamine substituted | Isotetradecanoyllipoteichoic acid (n=24), linked, unsubstituted + 24 UDP-N-acetyl-alpha-D-glucosamine(2-) ⇌ 24 H+ + Isotetradecanoyllipoteichoic acid (n=24), linked, N-acetyl-D-glucosamine + 24 UDP | cytosol | - | g.32468.CDS.982 | -
TECA1SI15: isopentadecanoyl-lipoteichoic acid synthesis (n=24), linked, unsubstituted | 24 CDPglycerol + Diglucosyl-1,2 diisopentadecanoylglycerol ⇌ 24 CMP + 24 H+ + Isopentadecanoyllipoteichoic acid (n=24), linked, unsubstituted | cytosol | - | g.32468.CDS.549 | -
TECA5SI15: isopentadecanoyl-lipoteichoic acid synthesis (n=24), linked, N-acetylglucosamine substituted | Isopentadecanoyllipoteichoic acid (n=24), linked, unsubstituted + 24 UDP-N-acetyl-alpha-D-glucosamine(2-) ⇌ 24 H+ + Isopentadecanoyllipoteichoic acid (n=24), linked, N-acetyl-D-glucosamine + 24 UDP | cytosol | - | g.32468.CDS.982 | -
TECA1SI16: isohexadecanoyl-lipoteichoic acid synthesis (n=24), linked, unsubstituted | 24 CDPglycerol + Diglucosyl-1,2 diisohexadecanoylglycerol ⇌ 24 CMP + 24 H+ + Isohexadecanoyllipoteichoic acid (n=24), linked, unsubstituted | cytosol | - | g.32468.CDS.549 | -
TECA5SI16: isohexadecanoyl-lipoteichoic acid synthesis (n=24), linked, N-acetylglucosamine substituted | Isohexadecanoyllipoteichoic acid (n=24), linked, unsubstituted + 24 UDP-N-acetyl-alpha-D-glucosamine(2-) ⇌ 24 H+ + Isohexadecanoyllipoteichoic acid (n=24), linked, N-acetyl-D-glucosamine + 24 UDP | cytosol | - | g.32468.CDS.982 | -
UAPGR: UDP-N-acetylenolpyruvoylglucosamine reductase | H+ + NADPH + UDP-N-acetyl-3-O-(1-carboxyvinyl)-D-glucosamine → NADP+ + UDP-N-acetylmuramate | cytosol | 1.3.1.98 | g.32468.CDS.4277 or g.32468.CDS.4064 | -
UAMAS: UDP-N-acetylmuramoyl-L-alanine synthetase | L-alanine + ATP + UDP-N-acetylmuramate → ADP + H+ + phosphate + UDP-N-acetylmuramoyl-L-alanine | cytosol | 6.3.2.8 | g.32468.CDS.3096 | -
UAMAGS: UDP-N-acetylmuramoyl-L-alanyl-D-glutamate synthetase | ATP + D-Glutamate + UDP-N-acetylmuramoyl-L-alanine → ADP + H+ + phosphate + UDP-N-acetylmuramoyl-L-alanyl-D-glutamate | cytosol | 6.3.2.9 | g.32468.CDS.4674 | -
UAAGDS: UDP-N-acetylmuramoyl-L-alanyl-D-glutamyl-meso-2,6-diaminopimelate synthetase | meso-2,6-Diaminoheptanedioate + ATP + UDP-N-acetylmuramoyl-L-alanyl-D-glutamate → ADP + H+ + phosphate + UDP-N-acetylmuramoyl-L-alanyl-D-gamma-glutamyl-meso-2,6-diaminopimelate | cytosol | 6.3.2.13 | g.32468.CDS.4615 or g.32468.CDS.3730 | -
UGMDDS: UDP-N-acetylmuramoyl-L-alanyl-D-glutamyl-meso-2,6-diaminopimeloyl-D-alanyl-D-alanine synthetase | D-Alanyl-D-alanine + ATP + UDP-N-acetylmuramoyl-L-alanyl-D-gamma-glutamyl-meso-2,6-diaminopimelate → ADP + H+ + phosphate + UDP-N-acetylmuramoyl-L-alanyl-D-glutamyl-meso-2,6-diaminopimeloyl-D-alanyl-D-alanine | cytosol | 6.3.2.10 | g.32468.CDS.4487 or g.32468.CDS.2322 | -
UDCPDPS: Undecaprenyl diphosphate synthase | Farnesyl diphosphate + 8 Isopentenyl diphosphate → 8 Diphosphate + Undecaprenyl diphosphate | cytosol | 2.5.1, 2.5.1.31, 2.5.1. | unknown gene | -
URFGTT | 2-Octaprenyl-6-methoxy-1,4-benzoquinone + S-Adenosyl-L-methionine → 2-Octaprenyl-3-methyl-6-methoxy-1,4-benzoquinone + S-Adenosyl-L-homocysteine + H+ | cytosol | 2.1.1.163, 2.1.1.201 | g.32468.CDS.436 | -

Genes: g.32468.CDS.982, g.32468.CDS.4712, g.32468.CDS.549, g.32468.CDS.3286, 999413.4.peg.1165, g.32468.CDS.3223, g.32468.CDS.3862, g.32468.CDS.3492, g.32468.CDS.4754, g.32468.CDS.3768, g.32468.CDS.1251, g.32468.CDS.3984, 999413.4.peg.3907, g.32468.CDS.4189, g.32468.CDS.3039, g.32468.CDS.160, g.32468.CDS.303, g.32468.CDS.4615, g.32468.CDS.3730, g.32468.CDS.4790, g.32468.CDS.4674, g.32468.CDS.3096, g.32468.CDS.4277, g.32468.CDS.4064, g.32468.CDS.4630, g.32468.CDS.4487, g.32468.CDS.2322, g.32468.CDS.436